Starch and sucrose metabolism in Streptococcus pneumoniae AP200
Subsystem of 574093.3 (emmamglass/Bacterial_Pathogens_GENRE_Database), a genome-scale metabolic model of Streptococcus pneumoniae AP200. It holds 19 reactions and 25 genes.
The model file names no subsystems; reactions are grouped by the subsystem or pathway that their identifiers have in BiGG, VMH, KEGG or MetaCyc, so a group may be only a fragment of its pathway.
The model names genes by KEGG entries, such as snp:SPAP_1878. These are probably homologs, not this organism's own genes.

reaction | equation | compartment | EC | gene rule | PMID
rxn11965 | TRHL + Protein N-pros-phosphohistidine <=> Trehalose 6-phosphate + Protein histidine | cytosol | 2.7.1.69 | snp:SPAP_1878 | -
Alpha,Alpha-Trehalose-6-Phosphate Phosphoglucohydrolase | H2O + Trehalose 6-phosphate <=> ALPHA-D-GLUCOSE + 6-O-phosphonato-alpha-D-glucopyranose | cytosol | 3.2.1.122 | snp:SPAP_1877 | -
maltose glucohydrolase | H2O + Maltose <=> 2 ALPHA-D-GLUCOSE | cytosol | 3.2.1.20 | pbp:STSP1_01651 or laci:CW733_16145 | -
R06088 | H2O + Sucrose <=> FRUCTOSE + ALPHA-D-GLUCOSE | cytosol | 3.2.1.20, 3.2.1.26, 3.2.1.48 | pbp:STSP1_01651 or snp:SPAP_1783 or snp:SPAP_1729 or laci:CW733_16145 | -
Isomaltose 6-alpha-D-glucanohydrolase | Brachiose + H2O <=> beta-D-Glucose + ALPHA-D-GLUCOSE | cytosol | 3.2.1.10 | tur:AT726_07565 | -
Cellobiose Glucohydrolase | CELB + H2O <=> 2 beta-D-Glucose | cytosol | 3.2.1.21 | noa:BKM31_32915 | -
Hexokinase | ATP + FRUCTOSE <=> ADP + H+ + 6-O-phosphonato-beta-D-fructofuranose | cytosol | 2.7.1.1, 2.7.1.4 | spn:SP_1721 | -
R06212 | Sucrose + Protein N-pros-phosphohistidine <=> 6-Phosphosucrose + Protein histidine | cytosol | 2.7.1.69 | snp:SPAP_1727 | -
Beta-Fructofuranosidase | H2O + 6-Phosphosucrose <=> D-glucose-6-phosphate + D-Fructose | cytosol | 3.2.1.26 | snp:SPAP_1783 or snp:SPAP_1729 | -
Sucrose:Phosphate Alpha-D-Glucosyltransferase | Phosphate + Sucrose <=> D-Fructose + Glucose-1-phosphate | cytosol | 2.4.1.7 | sjj:SPJ_1802 | -
1,4-alpha-D-Glucan:orthophosphate alpha-D-glucosyltransferase | Amylose + Glucose-1-phosphate <=> Starch + Phosphate | cytosol | 2.4.1.1 | theu:HPC62_18380 or spn:SP_2107 or axl:AXY_17360 or snp:SPAP_2154 or snp:SPAP_1075 | -
Adenosine Diphosphate Glucose Pyrophosphorylase | ATP + Glucose-1-phosphate => ADPglucose + PPi | cytosol | 2.7.7.27 | snp:SPAP_1072 or spx:SPG_1041 | -
Protein-N(pai)-phosphohistidine:sugar N(pai)-phosphotransferase | Maltose + Protein N-pros-phosphohistidine <=> maltose-6-phosphate + Protein histidine | cytosol | 2.7.1.69 | snp:SPAP_0733 | -
UDP-glucose:glycogen 4-alpha-D-glucosyltransferase | UDP => UDP-glucose | cytosol | 2.4.1.11, 2.4.1.12, 2.4.1.168 | cwo:Cwoe_4652 or mpd:MCP_2382 or bha:BH3376 or gea:GARCT_03205 | -
Cyclomaltodextrin dextrin-hydrolase (decyclizing) | Cyclomaltodextrin + H2O <=> Maltodextrin | cytosol | 3.2.1.54 | snp:SPAP_1148 | -
Glycoside Hydrolase Family 77 Protein, Located In Cytosol | Maltose <=> D-Glucose + Amylose | cytosol | 2.4.1.25 | spn:SP_2107 | -
D-Glucoside glucohydrolase | D-Glucoside + H2O <=> ROH + D-Glucose | cytosol | 3.2.1.21 | noa:BKM31_32915 | -
D-xylose xylohydrolase | H2O => beta-D-Xylose | cytosol | 3.2.1.37 | hol:HORIV_58920 | -
1,4-alpha-D-glucan glucohydrolase | H2O => beta-D-Glucose | cytosol | 3.2.1.21, 3.2.1.3 | noa:BKM31_32915 | -

Genes: theu:HPC62_18380, spn:SP_2107, axl:AXY_17360, snp:SPAP_2154, snp:SPAP_1075, snp:SPAP_1878, cwo:Cwoe_4652, mpd:MCP_2382, bha:BH3376, gea:GARCT_03205, snp:SPAP_1148, pbp:STSP1_01651, laci:CW733_16145, snp:SPAP_1783, snp:SPAP_1729, spn:SP_1721, snp:SPAP_1727, snp:SPAP_1072, spx:SPG_1041, snp:SPAP_1877, snp:SPAP_0733, hol:HORIV_58920, sjj:SPJ_1802, noa:BKM31_32915, tur:AT726_07565